One subsystem of Path2Models BMID000000141998, a genome-scale metabolic model of Drosophila melanogaster: 4 reactions.
The model assigns no subsystems; reactions are grouped by the KEGG pathway of their KEGG reaction, so a group may be only a fragment of its pathway. Arrows are two-way because the pipeline did not curate directions.

- H(+) + (3E)-2-oxohex-3-enedioate <-> CO(2) + 2-Hydroxy-2,4-pentadienoate in the intracellular. 4-Oxalocrotonate carboxy-lyase (EC 4.1.1.77), no gene assigned.
- H2O + 2-Hydroxy-2,4-pentadienoate <-> 4-hydroxy-2-oxopentanoate in the intracellular. R02601 (EC 4.2.1.-, 4.2.1.80), no gene assigned.
- pyruvate + acetaldehyde <-> 4-hydroxy-2-oxopentanoate in the intracellular. 4-hydroxy-2-oxopentanoate pyruvate-lyase (acetaldehyde-forming) (EC 4.1.3.39), no gene assigned.
- H(+) + NADH(2-) + acetyl-CoA(4-) <-> CoA + acetaldehyde + NAD(+) in the intracellular. acetaldehyde:NAD+ oxidoreductase (CoA-acetylating) (EC 1.2.1.10), no gene assigned.

Subsystem: Dioxin degradation